One subsystem of Stanieria-Cyanosphaera (paromita98/RECONSTRUCTION-OF-GENOME-SCALE-METABOLIC-MODEL), a genome-scale metabolic model of Stanieria cyanosphaera: 47 reactions.

1. Butanoate:CoA ligase (AMP-forming), EC 6.2.1.3
   ATP + CoA + Butyrate → PPi + H+ + AMP + Butyryl-CoA  (cytosol)

2. FACOAL140(ISO), EC 6.2.1.3
   ATP + CoA + fa1 → PPi + AMP + fa1coa  (cytosol)

3. FACOAL150(anteiso), EC 6.2.1.3
   ATP + CoA + fa4 → PPi + AMP + fa4coa  (cytosol)

4. FACOAL150(ISO), EC 6.2.1.3
   ATP + CoA + fa3 → PPi + AMP + fa3coa  (cytosol)

5. FACOAL160(ISO), EC 6.2.1.3
   ATP + CoA + fa6 → PPi + AMP + fa6coa  (cytosol)

6. FACOAL170(anteiso), EC 6.2.1.3
   ATP + CoA + fa12 → PPi + AMP + fa12coa  (cytosol)

7. FACOAL170(ISO), EC 6.2.1.3
   ATP + CoA + fa11 → PPi + AMP + fa11coa  (cytosol)

8. fatty-acid-CoA ligase (decanoate transport via vectoral Co-A coupling), EC 6.2.1.3
   ATP [cytosol] + CoA [cytosol] + H+ [extracellular space] + Decanoate [extracellular space] → PPi [cytosol] + 2 H+ [cytosol] + AMP [cytosol] + Decanoyl-CoA [cytosol]

9. decanoyl-CoA hydrolase, EC 3.1.2.2
   H2O + Decanoyl-CoA → H+ + CoA + Decanoate  (cytosol)

10. fatty-acid--CoA ligase (decanoate), peroxisomal, EC 6.2.1.3
   ATP + CoA + Decanoate → PPi + H+ + AMP + Decanoyl-CoA  (cytosol)

11. fatty-acid-CoA ligase (dodecanoate transport via vectoral Co-A coupling), EC 6.2.1.3
   ATP [cytosol] + CoA [cytosol] + H+ [extracellular space] + ddca [extracellular space] → PPi [cytosol] + 2 H+ [cytosol] + AMP [cytosol] + Lauroyl-CoA [cytosol]

12. lauroyl-CoA hydrolase, EC 3.1.2.2
   H2O + Lauroyl-CoA → H+ + CoA + ddca  (cytosol)

13. acyl-coenzyme A ligase, EC 6.2.1.3
   ATP + CoA + ddca → PPi + H+ + AMP + Lauroyl-CoA  (cytosol)

14. fatty-acid-CoA ligase (tetradecanoate transport via vectoral Co-A coupling), EC 6.2.1.3
   ATP [cytosol] + CoA [cytosol] + H+ [extracellular space] + Myristic acid [extracellular space] → PPi [cytosol] + 2 H+ [cytosol] + AMP [cytosol] + Myristoyl-CoA [cytosol]

15. myristoyl-CoA hydrolase, EC 3.1.2.2
   H2O + Myristoyl-CoA → H+ + CoA + Myristic acid  (cytosol)

16. acyl-coenzyme A ligase, EC 6.2.1.3
   ATP + CoA + Myristic acid → PPi + H+ + AMP + Myristoyl-CoA  (cytosol)

17. fatty-acid-CoA ligase (tetradecenoate transport via vectoral Co-A coupling), EC 6.2.1.3
   ATP [cytosol] + CoA [cytosol] + H+ [extracellular space] + tetradecenoate [extracellular space] → PPi [cytosol] + H+ [cytosol] + AMP [cytosol] + Tetradecenoyl-CoA [cytosol]

18. fatty-acid-CoA ligase (hexadecanoate transport via vectoral Co-A coupling), EC 6.2.1.3
   ATP [cytosol] + CoA [cytosol] + H+ [extracellular space] + Palmitate [extracellular space] → PPi [cytosol] + 2 H+ [cytosol] + AMP [cytosol] + Palmitoyl-CoA [cytosol]

19. Palmitoyl-CoA hydrolase, EC 3.1.2.2
   H2O + Palmitoyl-CoA → H+ + CoA + Palmitate  (cytosol)

20. Palmitate:CoA ligase (AMP-forming), EC 6.2.1.3
   ATP + CoA + Palmitate → PPi + H+ + AMP + Palmitoyl-CoA  (cytosol)

21. fatty-acid-CoA ligase (hexadecenoate transport via vectoral Co-A coupling), EC 6.2.1.3
   ATP [cytosol] + CoA [cytosol] + H+ [extracellular space] + hexadecenoate [extracellular space] → PPi [cytosol] + H+ [cytosol] + AMP [cytosol] + Hexadecenoyl-CoA [cytosol]

22. fatty-acid-CoA ligase (octadecanoate transport via vectoral Co-A coupling), EC 6.2.1.3
   ATP [cytosol] + CoA [cytosol] + H+ [extracellular space] + ocdca [extracellular space] → PPi [cytosol] + 2 H+ [cytosol] + AMP [cytosol] + strcoa [cytosol]

23. Stearoyl-CoA hydrolase, EC 3.1.2.2
   H2O + strcoa → H+ + CoA + ocdca  (cytosol)

24. acyl-coenzyme A ligase, EC 6.2.1.3
   ATP + CoA + ocdca → PPi + H+ + AMP + strcoa  (cytosol)

25. fatty-acid-CoA ligase (octadecenoate transport via vectoral Co-A coupling), EC 6.2.1.3
   ATP [cytosol] + CoA [cytosol] + H+ [extracellular space] + octadecenoate [extracellular space] → PPi [cytosol] + H+ [cytosol] + AMP [cytosol] + Octadecenoyl-CoA [cytosol]

26. fatty-acid-CoA ligase (hexanoate transport via vectoral Co-A coupling), EC 6.2.1.3
   ATP [cytosol] + CoA [cytosol] + H+ [extracellular space] + Hexanoate [extracellular space] → PPi [cytosol] + 2 H+ [cytosol] + AMP [cytosol] + Hexanoyl-CoA [cytosol]

27. fatty-acid-CoA ligase (octanoate transport via vectoral Co-A coupling), EC 6.2.1.3
   ATP [cytosol] + CoA [cytosol] + H+ [extracellular space] + octanoate [extracellular space] → PPi [cytosol] + 2 H+ [cytosol] + AMP [cytosol] + Octanoyl-CoA [cytosol]

28. octanoyl-CoA ligase, EC 6.2.1.3
   ATP + CoA + octanoate → PPi + H+ + AMP + Octanoyl-CoA  (cytosol)

29. fatty-acid--CoA ligase (octadecynoate), EC 6.2.1.3
   ATP + CoA + octadecynoate → PPi + AMP + Octadecynoyl-CoA  (cytosol)

30. fatty-acid--CoA ligase (Iso-C16:1), EC 6.2.1.3
   ATP + CoA + Fatty acid (Iso-C16:1) ⇌ PPi + H+ + AMP + Iso-C16:1 CoA  (cytosol)

31. fatty-acid--CoA ligase (anteiso-C17:1), EC 6.2.1.3
   ATP + CoA + Fatty acid (Anteiso-C17:1) ⇌ PPi + H+ + AMP + Anteiso-C17:1 CoA  (cytosol)

32. fatty-acid--CoA ligase (Iso-C17:1), EC 6.2.1.3
   ATP + CoA + Fatty acid (Iso-C17:1) ⇌ PPi + H+ + AMP + Iso-C17:1 CoA  (cytosol)

33. fatty-acid--CoA ligase (Iso-C14:0), EC 6.2.1.3
   ATP + CoA + fa1 → PPi + AMP + Iso-C14:0 CoA  (cytosol)

34. fatty-acid--CoA ligase (anteiso-C15:0), EC 6.2.1.3
   ATP + CoA + fa4 → PPi + AMP + Anteiso-C15:0 CoA  (cytosol)

35. fatty-acid--CoA ligase (Iso-C15:0), EC 6.2.1.3
   ATP + CoA + fa3 → PPi + AMP + Iso-C15:0 CoA  (cytosol)

36. fatty-acid--CoA ligase (Iso-C16:0), EC 6.2.1.3
   ATP + CoA + fa6 → PPi + AMP + Iso-C16:0 CoA  (cytosol)

37. fatty-acid--CoA ligase (Iso-C17:0), EC 6.2.1.3
   ATP + CoA + fa11 → PPi + AMP + Iso-C17:0 CoA  (cytosol)

38. Icosanoyl-CoA hydrolase, EC 3.1.2.2
   H2O + Icosanoyl-CoA → 2 H+ + CoA + Arachidic acid  (cytosol)

39. Oleoyl-CoA hydrolase, EC 3.1.2.2
   H2O + Oleoyl-CoA → H+ + CoA + Oleate  (cytosol)

40. acyl coa transferase (c18:1(c9)), EC 6.2.1.3
   ATP + CoA + Oleate → PPi + H+ + AMP + cis-octadec-9-enoyl-coa  (cytosol)

41. Linoleoyl-CoA hydrolase, EC 3.1.2.2
   H2O + Linoleoyl-CoA → 2 H+ + CoA + Linoleate  (cytosol)

42. rxn11713, EC 3.1.2.2
   H2O + alpha-Linolenoyl-CoA → 2 H+ + CoA + Linolenate  (cytosol)

43. rxn11714, EC 3.1.2.2
   H2O + (5Z,8Z,11Z,14Z,17Z)-Icosapentaenoyl-CoA → 2 H+ + CoA + Eicosapentaenoic acid  (cytosol)

44. rxn11715, EC 3.1.2.2
   H2O + (4Z,7Z,10Z,13Z,16Z,19Z)-Docosahexaenoyl-CoA → 2 H+ + CoA + Docosahexaenoic acid  (cytosol)

45. rxn11716, EC 3.1.2.2
   H2O + gamma-Linolenoyl-CoA → 2 H+ + CoA + Gamolenic acid  (cytosol)

46. rxn11717, EC 3.1.2.2
   H2O + 8,11,14-Icosatrienoyl-CoA → 2 H+ + CoA + 8,11,14-Icosatrienoate  (cytosol)

47. rxn11718, EC 3.1.2.2
   H2O + Arachidonyl-CoA → 2 H+ + CoA + Arachidonate  (cytosol)

Subsystem: stearate biosynthesis I (animals and fungi)